beta-Alanine metabolism in Emticicia oligotrophica (strain DSM 17448 / GPTSA100-15)
Subsystem of Path2Models BMID000000142553, a genome-scale metabolic model of Emticicia oligotrophica (strain DSM 17448 / GPTSA100-15). It holds 5 reactions and 5 genes.
The model assigns no subsystems; reactions are grouped by the KEGG pathway of their KEGG reaction, so a group may be only a fragment of its pathway. Arrows are two-way because the pipeline did not curate directions.

- H2O + 4-ammoniobutanal + NAD(+) <-> 2 H(+) + NADH(2-) + 4-aminobutanoate in the intracellular. 4-aminobutanal:NAD+ 1-oxidoreductase (EC 1.2.1.-, 1.2.1.19, 1.2.1.3), encoded by Emtol_2716. KEGG R02549.
- H2O + 3-ammoniopropanal + NAD(+) <-> 2 H(+) + NADH(2-) + beta-alanine zwitterion in the intracellular. 3-aminopropanal:NAD+ oxidoreductase (EC 1.2.1.-, 1.2.1.19, 1.2.1.3, 1.2.1.5, 1.2.1.8), encoded by Emtol_2716. KEGG R00904.
- H(+) + diphosphate(3-) + AMP + (R)-pantothenate <-> beta-alanine zwitterion + ATP + (R)-pantoate in the intracellular. (R)-Pantoate:beta-alanine ligase (AMP-forming) (EC 6.3.2.1), encoded by Emtol_0952. KEGG R02473.
- H(+) + L-aspartate(1-) <-> CO(2) + beta-alanine zwitterion in the intracellular. L-aspartate 1-carboxy-lyase (beta-alanine-forming) (EC 4.1.1.11, 4.1.1.15), encoded by Emtol_0852. KEGG R00489.
- H2O + acryloyl-CoA(4-) <-> 3-hydroxypropanoyl-CoA(4-) in the intracellular. 3-Hydroxypropionyl-CoA hydro-lyase (EC 4.2.1.116, 4.2.1.17), encoded by Emtol_0742 or Emtol_2000. KEGG R03045.